Core_model_1_0_0_alpha (Subasree514/Flux_Simulations): Reactions with no subsystem (part 3 of 3)
Organism: an organism or community that the file does not name
549 reactions.

- ACETYL-COA + OXALACETIC_ACID + H2O => Citrate + CO-A + H+ in the compartment x. CITSYN-RXN:Citrate (si)-synthase (EC 2.3.3.1), no gene assigned.
- Acetate + ATP + CO-A => ACETYL-COA + AMP + PPi in the compartment x. ACETATE--COA-LIGASE-RXN:acetate--CoA ligase (EC 6.2.1.1), no gene assigned.
- ACETYL-COA + Glyoxalate + H2O => CO-A + L-Malate + H+ in the compartment x. MALSYN-RXN:NIL (EC 2.3.3.9), no gene assigned.
- ACETOACETYL-COA + CO-A => 2 ACETYL-COA in the compartment x. ACETYL-COA-ACETYLTRANSFER-RXN:Acetyl-CoA C-acetyltransferase (EC 2.3.1.9), no gene assigned.
- ATP + 8 CO-A + 7 NAD + 7 OXYGEN-MOLECULE + Palmitate + 7 H2O => 8 ACETYL-COA + AMP + 7 HYDROGEN-PEROXIDE + 7 NADH + PPi + 7 H+ in the compartment x. Beta-Oxidation, no gene assigned.
- 2 HYDROGEN-PEROXIDE => OXYGEN-MOLECULE + 2 H2O in the compartment x. CATAL-RXN:Catalase (EC 1.11.1.6), no gene assigned.
- Glycolate + OXYGEN-MOLECULE => Glyoxalate + HYDROGEN-PEROXIDE in the compartment x. RXN-969:NIL (EC 1.1.3.15), no gene assigned.
- Glyoxalate + L-ALPHA-ALANINE => Glycine + Pyruvate in the compartment x. ALANINE--GLYOXYLATE-AMINOTRANSFERASE-RXN:Alanine--glyoxylate aminotransferase (EC 2.6.1.44), no gene assigned.
- Glyoxalate + L-Serine => Glycine + OH-PYR in the compartment x. SERINE-GLYOXYLATE-AMINOTRANSFERASE-RXN:Serine--glyoxylate aminotransferase (EC 2.6.1.45), no gene assigned.
- NADH + OH-PYR + H+ => Glycerate + NAD in the compartment x. HYDROXYPYRUVATE_REDUCTASE_RXN_NAD_x, no gene assigned.
- L-Malate + NAD <=> NADH + OXALACETIC_ACID + H+ in the compartment x. MALATE-DEH-RXN:Malate dehydrogenase (EC 1.1.1.37), no gene assigned.
- NAD + PROPIONYL-COA => ACRYLYL-COA + NADH + H+ in the compartment x. PROPCOASYN-RXN:NIL (EC 1.3.99.3), no gene assigned.
- 3-HYDROXY-PROPIONYL-COA <=> ACRYLYL-COA + 4 H+ + H2O in the compartment x. RXN-6383:NIL (EC 4.2.1.17), no gene assigned.
- CROTONYL-COA + H2O => (3R)-3-hydroxybutanoyl-CoA in the compartment x. 3-HYDROXBUTYRYL-COA-DEHYDRATASE-RXN:NIL (EC 4.2.1.55), no gene assigned.
- (3R)-3-hydroxybutanoyl-CoA + NAD => ACETOACETYL-COA + NADH + H+ in the compartment x. BHBDCLOS-RXN:NIL (EC 1.1.1.35), no gene assigned.
- ATP + Glycerate => ADP + 3-Phosphoglycerate + H+ in the compartment p. GLY3KIN-RXN:Glycerate kinase (EC 2.7.1.31), no gene assigned.
- ATP + GMP => ADP + GDP in the compartment p. GUANYL-KIN-RXN:Guanylate kinase (EC 2.7.4.8), no gene assigned.
- PPi + H2O => H+ + 2 Pi in the cytosol. INORGPYROPHOSPHAT-RXN:Inorganic pyrophosphatase (EC 3.6.1.1), no gene assigned.
- PPi + H2O => H+ + 2 Pi in the mitochondrion. INORGPYROPHOSPHAT-RXN:Inorganic pyrophosphatase (EC 3.6.1.1), no gene assigned.
- PPi + H2O => H+ + 2 Pi in the compartment p. INORGPYROPHOSPHAT-RXN:Inorganic pyrophosphatase (EC 3.6.1.1), no gene assigned.
- PPi + H2O => H+ + 2 Pi in the compartment x. INORGPYROPHOSPHAT-RXN:Inorganic pyrophosphatase (EC 3.6.1.1), no gene assigned.
- THREO-DS-ISO-CITRATE => Glyoxalate + Succinate in the compartment x. ISOCIT-CLEAV-RXN:Isocitrate lyase (EC 4.1.3.1), no gene assigned.
- MALTOSE <=> beta-D-Glucose + Heteroglycans in the cytosol. MALTODEG-RXN:NIL, no gene assigned.
- ATP + beta-D-Glucose => ADP + GLC-6-P + H+ in the cytosol. GLUCOKIN-RXN:Glucokinase (EC 2.7.1.2), no gene assigned.
- GLC-6-P + NADP => D-6-P-GLUCONO-DELTA-LACTONE + NADPH + H+ in the cytosol. GLU6PDEHYDROG-RXN:Glucose-6-phosphate 1-dehydrogenase (EC 1.1.1.49), no gene assigned.
- D-6-P-GLUCONO-DELTA-LACTONE + H2O => D-gluconate 6-phosphate + H+ in the cytosol. 6PGLUCONOLACT-RXN:NIL (EC 3.1.1.31), no gene assigned.
- D-gluconate 6-phosphate + NADP => CARBON-DIOXIDE + NADPH + RIBULOSE-5P in the cytosol. 6PGLUCONDEHYDROG-RXN:Phosphogluconate dehydrogenase (decarboxylating) (EC 1.1.1.44), no gene assigned.
- RIBULOSE-5P <=> XYLULOSE-5-PHOSPHATE in the cytosol. RIBULP3EPIM-RXN:ribulose phosphate 3-epimerase (EC 5.1.3.1), no gene assigned.
- GLC-6-P => 1-L-MYO-INOSITOL-1-P in the cytosol. MYO-INOSITOL-1-PHOSPHATE-SYNTHASE-RXN:myo-inositol-1-phosphate synthase (EC 5.5.1.4), no gene assigned.
- 1-L-MYO-INOSITOL-1-P + H2O => MYO-INOSITOL + Pi in the cytosol. MYO-INOSITOL-1OR-4-MONOPHOSPHATASE-RXN:Myo-inositol-1(or 4)-monophosphatase (EC 3.1.3.25), no gene assigned.
- MYO-INOSITOL + OXYGEN-MOLECULE => GLUCURONATE + H+ + H2O in the cytosol. MYO-INOSITOL-OXYGENASE-RXN:Myo-inositol oxygenase (EC 1.13.99.1), no gene assigned.
- ATP + GLUCURONATE => ADP + alpha-D-glucuronate 1-phosphate + H+ in the cytosol. GLUCURONOKINASE-RXN:Glucuronokinase (EC 2.7.1.43), no gene assigned.
- alpha-D-glucuronate 1-phosphate + H+ + UTP <=> PPi + UDP-GLUCURONATE in the cytosol. 2.7.7.44-RXN:Glucuronate-1-phosphate uridylyltransferase, no gene assigned.
- H+ + UDP-GLUCURONATE => CARBON-DIOXIDE + UDP-D-XYLOSE in the cytosol. UDP-GLUCURONATE-DECARBOXYLASE-RXN:NIL (EC 4.1.1.35), no gene assigned.
- GLC-6-P <=> FRUCTOSE-6P in the cytosol. PGLUCISOM-RXN:Glucose-6-phosphate isomerase (EC 5.3.1.9), no gene assigned.
- FRUCTOSE-6P + PPi <=> FRUCTOSE-16-DIPHOSPHATE + H+ + Pi in the cytosol. 2.7.1.90-RXN:Diphosphate--fructose-6-phosphate 1-phosphotransferase, no gene assigned.
- FRUCTOSE-16-DIPHOSPHATE <=> DIHYDROXY-ACETONE-PHOSPHATE + Glyceraldehyde3-phosphate in the cytosol. F16ALDOLASE-RXN:Fructose-bisphosphate aldolase (EC 4.1.2.13), no gene assigned.
- DIHYDROXY-ACETONE-PHOSPHATE + NADH + H+ => GLYCEROL-3P + NAD in the cytosol. GLYC3PDEHYDROGBIOSYN-RXN:Glycerol-3-phosphate dehydrogenase (NAD(P)+) (EC 1.1.1.94), no gene assigned.
- Glyceraldehyde3-phosphate <=> DIHYDROXY-ACETONE-PHOSPHATE in the cytosol. TRIOSEPISOMERIZATION-RXN:Triosephosphate isomerase (EC 5.3.1.1), no gene assigned.
- Glyceraldehyde3-phosphate + NADP + H2O => 3-Phosphoglycerate + NADPH + 2 H+ in the cytosol. 1.2.1.9-RXN:Glyceraldehyde-3-phosphate dehydrogenase (NADP+), no gene assigned.
- 3-Phosphoglycerate <=> 2-PG in the cytosol. 3PGAREARR-RXN:Phosphoglycerate mutase (EC 5.4.2.1), no gene assigned.
- ATP + 3-Phosphoglycerate <=> ADP + 1,3-Bisphospho-D-glycerate in the cytosol. PHOSGLYPHOS-RXN:Phosphoglycerate kinase (EC 2.7.2.3), no gene assigned.
- Glyceraldehyde3-phosphate + NAD + Pi <=> 1,3-Bisphospho-D-glycerate + NADH + H+ in the cytosol. GAPOXNPHOSPHN-RXN:Glyceraldehyde 3-phosphate dehydrogenase (phosphorylating) (EC 1.2.1.12), no gene assigned.
- FRUCTOSE-16-DIPHOSPHATE + H2O => FRUCTOSE-6P + Pi in the cytosol. F16BDEPHOS-RXN:Fructose-bisphosphatase (EC 3.1.3.11), no gene assigned.
- ATP + FRUCTOSE-6P => ADP + FRUCTOSE-16-DIPHOSPHATE + H+ in the cytosol. 6PFRUCTPHOS-RXN:NIL (EC 2.7.1.11), no gene assigned.
- FRUCTOSE-6P <=> MANNOSE-6P in the cytosol. MANNPISOM-RXN:Mannose-6-phosphate isomerase (EC 5.3.1.8), no gene assigned.
- MANNOSE-6P + NADPH + H+ => MANNITOL_1P + NADP in the cytosol. MANNOSE-6-PHOSPHATE-6-REDUCTASE-RXN_c, no gene assigned.
- MANNITOL_1P + H2O => D-Mannitol + Pi in the cytosol. MANNITOL-1-PHOSPHATASE-RXN_c, no gene assigned.
- D-Mannitol + NAD => MANNOSE + NADH + H+ in the cytosol. 1.1.1.255-RXN_c, no gene assigned.
- ATP + MANNOSE => ADP + MANNOSE-6P + H+ in the cytosol. HEXOKINASE-RXN MANNOSE c, no gene assigned.
- FRUCTOSE-6P + UDP_GLUCOSE => H+ + SUCROSE-6P + UDP in the cytosol. SUCROSE-PHOSPHATE-SYNTHASE-RXN:Sucrose-phosphate synthase (EC 2.4.1.14), no gene assigned.
- SUCROSE-6P + H2O => Pi + Sucrose in the cytosol. SUCROSE-PHOSPHATASE-RXN:Sucrose-phosphatase (EC 3.1.3.24), no gene assigned.
- Sucrose + H2O => FRU + beta-D-Glucose in the cytosol. 3.2.1.48-RXN:NIL (EC 3.2.1.26), no gene assigned.
- ATP + FRU => ADP + FRUCTOSE-6P + H+ in the cytosol. FRUCTOKINASE-RXN:Fructokinase (EC 2.7.1.4), no gene assigned.
- H+ + Sucrose + UDP => FRU + UDP_GLUCOSE in the cytosol. SUCROSE-SYNTHASE-RXN:Sucrose synthase (EC 2.4.1.13), no gene assigned.
- CONIFERYL-ALCOHOL + UDP_GLUCOSE => coniferin + H+ + UDP in the cytosol. 2.4.1.111-RXN:Coniferyl-alcohol glucosyltransferase, no gene assigned.
- coniferin + H2O => CONIFERYL-ALCOHOL + beta-D-Glucose in the cytosol. CONIFERIN-BETA-GLUCOSIDASE-RXN:Coniferin β-glucosidase (EC 3.2.1.126), no gene assigned.
- CONIFERYL-ALCOHOL + NADP <=> NADPH + H+ + CONIFERYL_ALDEHYDE in the cytosol. 1.1.1.194-coniferyl-alcohol dehydrogenase, no gene assigned.
- UDP_GLUCOSE => CELLULOSE + H+ + UDP in the cytosol. CELLULOSE-SYNTHASE-UDP-FORMING-RXN:Cellulose synthase (UDP-forming) (EC 2.4.1.12), no gene assigned.
- CELLULOSE + H2O => beta-D-Glucose in the cytosol. RXN-10773, no gene assigned.
- GLC-1-P + H+ + UTP <=> PPi + UDP_GLUCOSE in the cytosol. GLUC1PURIDYLTRANS-RXN:UTP--glucose-1-phosphate uridylyltransferase (EC 2.7.7.9), no gene assigned.
- UDP_GLUCOSE <=> UDP-D-Galactose in the cytosol. UDPGLUCEPIM-RXN:UDP-glucose 4-epimerase (EC 5.1.3.2), no gene assigned.
- 2 NAD + UDP_GLUCOSE + H2O => 2 NADH + 3 H+ + UDP-GLUCURONATE in the cytosol. UGD-RXN:NIL (EC 1.1.1.22), no gene assigned.
- GLC-1-P <=> GLC-6-P in the cytosol. PHOSPHOGLUCMUT-RXN:|Phosphoglucomutase| (EC 5.4.2.2), no gene assigned.
- Heteroglycans + Pi <=> GLC-1-P in the cytosol. RXN0-5184:Phosphorylase (EC 2.4.1.1), no gene assigned.
- GLC-1-P + GTP + H+ => GDP-D-GLUCOSE + PPi in the cytosol. 2.7.7.34-RXN:Glucose-1-phosphate guanylyltransferase, no gene assigned.
- GDP-D-GLUCOSE => CELLULOSE + GDP + H+ in the cytosol. CELLULOSE-SYNTHASE-GDP-FORMING-RXN:Cellulose synthase (GDP-forming) (EC 2.4.1.29), no gene assigned.
- GDP-D-GLUCOSE + Pi => GDP + GLC-1-P + H+ in the cytosol. RXN-12486, no gene assigned.
- METHACRYL-COA + H2O => (S)-3-hydroxy-isobutanoyl-CoA in the mitochondrion. METHYLACYLYLCOA-HYDROXY-RXN:Enoyl-CoA hydratase (EC 4.2.1.17), no gene assigned.
- (S)-3-hydroxy-isobutanoyl-CoA + H2O => CO-A + (S)-3-hydroxy-isobutanoate + H+ in the mitochondrion. 3-HYDROXYISOBUTYRYL-COA-HYDROLASE-RXN:NIL (EC 3.1.2.4), no gene assigned.
- (S)-3-hydroxy-isobutanoate + NAD => CH3-MALONATE-S-ALD + NADH + H+ in the mitochondrion. 3-HYDROXYISOBUTYRATE-DEHYDROGENASE-RXN:NIL (EC 1.1.1.31), no gene assigned.
- ATP + NADH => ADP + NADPH + H+ in the cytosol. NADH-KINASE-RXN:NIL (EC 2.7.1.86), no gene assigned.
- NADPH + 0.5 OXYGEN-MOLECULE + H+ => NADP + H2O in the mitochondrion. NADPHoxm_tx, no gene assigned.
- NADH + Nitrate + H+ => NAD + Nitrite + H2O in the cytosol. NITRATE-REDUCTASE-NADH-RXN:NIL (EC 1.7.1.1), no gene assigned.
- L-Phenylalanine <=> NH3 + cinnamate in the cytosol. Phenylalanine Ammonia Lyase (EC 4.3.1.24), no gene assigned.
- cinnamate + NADPH + OXYGEN-MOLECULE + H+ => COUMARATE + NADP + H2O in the cytosol. TRANS-CINNAMATE-4-MONOOXYGENASE-RXN (EC 1.14.13.11), no gene assigned.
- ATP + COUMARATE + CO-A => AMP + PPi + P-COUMAROYL-COA in the cytosol. 4-COUMARATE--COA-LIGASE-RXN (EC 6.2.1.12), no gene assigned.
- P-COUMAROYL-COA + SHIKIMATE => CO-A + trans-5-O-(4-coumaroyl)shikimate in the cytosol. 2.3.1.133-RXN, no gene assigned.
- ATP + CO-A + FERULIC-ACID => AMP + FERULOYL-COA + PPi in the cytosol. 6.2.1.34-RXN, no gene assigned.
- FERULOYL-COA + NADPH + H+ => CO-A + NADP + CONIFERYL_ALDEHYDE in the cytosol. 1.2.1.44-cinnamoyl-CoA reductase, no gene assigned.
- ATP + Citrate + CO-A => ACETYL-COA + ADP + OXALACETIC_ACID + Pi in the cytosol. ATP-CITRATE-PRO-S--LYASE-RXN:ATP-citrate (pro-S-)-lyase (EC 2.3.3.8), no gene assigned.
- 3 ACETYL-COA + 3 ATP + 2 NADPH + H2O => 3 ADP + CARBON-DIOXIDE + 3 CO-A + DELTA3-ISOPENTENYL-PP + 2 NADP + Pi in the cytosol. HYPO IPP biosynthesis, no gene assigned.
- CAFFEOYLSHIKIMATE + CO-A => CAFFEOYL-COA + SHIKIMATE in the cytosol. RXN-2621 (EC 2.3.1.-), no gene assigned.
- CAFFEOYL-COA + S-ADENOSYLMETHIONINE => ADENOSYL-HOMO-CYS + FERULOYL-COA + H+ in the cytosol. 2.1.1.104-caffeoyl-CoA O-methyltransferase, no gene assigned.
- ADENOSYL-HOMO-CYS + H2O => Adenosine + HOMO-CYS in the cytosol. ADENOSYLHOMOCYSTEINASE-RXN:Adenosylhomocysteinase (EC 3.3.1.1), no gene assigned.
- Adenosine + ATP => ADP + AMP + H+ in the cytosol. ADENOSINE-KINASE-RXN:Adenosine kinase (EC 2.7.1.20), no gene assigned.
- 5-METHYL-THF + HOMO-CYS => L-Methionine + Tetrahydrofolate in the cytosol. HOMOCYSMETB12-RXN:5-methyltetrahydrofolate--homocysteine S-methyltransferase (EC 2.1.1.13), no gene assigned.
- ATP + L-Methionine + MET_tRNAs + H+ => AMP + Charged MET tRNAs + PPi in the cytosol. METHIONINE--TRNA-LIGASE-RXN:Methionine--tRNA ligase (EC 6.1.1.10), no gene assigned.
- Charged MET tRNAs + Protein polymerisation cost + Protein processing cost + Protein tranlocation cost + H2O => MET_tRNAs + 2 H+ + pMET in the cytosol. pMET_biomass, no gene assigned.
- ATP + L-Methionine + H2O => PPi + Pi + S-ADENOSYLMETHIONINE in the cytosol. S-ADENMETSYN-RXN:Methionine adenosyltransferase (EC 2.5.1.6), no gene assigned.
- PHOSPHORYL-ETHANOLAMINE + S-ADENOSYLMETHIONINE => ADENOSYL-HOMO-CYS + N-methylethanolamine phosphate + H+ in the cytosol. 2.1.1.103-RXN, no gene assigned.
- N-methylethanolamine phosphate + S-ADENOSYLMETHIONINE => ADENOSYL-HOMO-CYS + N-dimethylethanolamine phosphate + H+ in the cytosol. RXN-5642:NIL (EC 2.1.1.103), no gene assigned.
- N-dimethylethanolamine phosphate + S-ADENOSYLMETHIONINE => ADENOSYL-HOMO-CYS + PHOSPHORYL-CHOLINE + H+ in the cytosol. RXN-5643:NIL (EC 2.1.1.103), no gene assigned.
- trans-caffeate + S-ADENOSYLMETHIONINE => ADENOSYL-HOMO-CYS + FERULIC-ACID + H+ in the cytosol. RXN-1104 (EC 2.1.1.68), no gene assigned.
- FERULIC-ACID + NADPH + OXYGEN-MOLECULE + H+ => 5-HYDROXY-FERULIC-ACID + NADP + H2O in the cytosol. RXN-1121, no gene assigned.
- L-Serine + Tetrahydrofolate <=> Glycine + METHYLENE-THF + H2O in the cytosol. GLYOHMETRANS-RXN:NIL (EC 2.1.2.1), no gene assigned.
- ATP + Glycine + GLY_tRNAs + H+ => AMP + Charged GLY tRNAs + PPi in the cytosol. GLYCINE--TRNA-LIGASE-RXN:Glycine--tRNA ligase (EC 6.1.1.14), no gene assigned.
- Charged GLY tRNAs + Protein polymerisation cost + Protein processing cost + Protein tranlocation cost + H2O => GLY_tRNAs + 2 H+ + pGLY in the cytosol. pGLY_biomass, no gene assigned.
- METHYLENE-THF + NADH + H+ => 5-METHYL-THF + NAD in the cytosol. 1.5.1.20-RXN:Methylenetetrahydrofolate reductase (NADPH), no gene assigned.
- METHYLENE-THF + NADP => 5-10-METHENYL-THF + NADPH in the cytosol. METHYLENETHFDEHYDROG-NADP-RXN:Methylenetetrahydrofolate dehydrogenase (NADP+) (EC 1.5.1.5), no gene assigned.
- 5-10-METHENYL-THF + H2O => 10-FORMYL-THF + H+ in the cytosol. METHENYLTHFCYCLOHYDRO-RXN:Methenyltetrahydrofolate cyclohydrolase (EC 3.5.4.9), no gene assigned.
- ACETYL-COA + L-Serine => O-Acetyl-L-serine + CO-A in the cytosol. SERINE-O-ACETTRAN-RXN:Serine O-acetyltransferase (EC 2.3.1.30), no gene assigned.
- O-Acetyl-L-serine + H2S => Acetate + L-Cysteine + H+ in the cytosol. ACSERLY-RXN:Cysteine synthase (EC 2.5.1.47), no gene assigned.
- L-Cysteine + H2O => NH3 + H2S + Pyruvate in the cytosol. LCYSDESULF-RXN:NIL (EC 4.4.1.1), no gene assigned.
- trans-5-O-(4-coumaroyl)shikimate + NADPH + OXYGEN-MOLECULE + H+ => CAFFEOYLSHIKIMATE + NADP + H2O in the cytosol. RXN-2581 (EC 1.14.13.36), no gene assigned.
- COUMARATE + NADPH + OXYGEN-MOLECULE + H+ => trans-caffeate + NADP + H2O in the cytosol. RXN-1103 (EC 1.14.13.-), no gene assigned.
- N-5-PHOSPHORIBOSYL-ANTHRANILATE => CARBOXYPHENYLAMINO-DEOXYRIBULOSE-P in the compartment p. PRAISOM-RXN:Phosphoribosylanthranilate isomerase (EC 5.3.1.24), no gene assigned.
- CARBOXYPHENYLAMINO-DEOXYRIBULOSE-P + H+ => CARBON-DIOXIDE + INDOLE-3-GLYCEROL-P + H2O in the compartment p. IGPSYN-RXN:NIL (EC 4.1.1.48), no gene assigned.
- 2 GTP + 2 H2O => 2 GDP + 2 H+ + 2 Pi + Protein polymerisation cost in the cytosol. Protein_Polymerisation_c, no gene assigned.
- Charged ALA tRNAs + Protein polymerisation cost + Protein processing cost + Protein tranlocation cost + H2O => ALA_tRNAs + 2 H+ + pALA in the cytosol. pALA_biomass, no gene assigned.
- ALA_tRNAs + ATP + L-ALPHA-ALANINE + H+ => AMP + Charged ALA tRNAs + PPi in the cytosol. ALANINE--TRNA-LIGASE-RXN:Alanine--tRNA ligase (EC 6.1.1.7), no gene assigned.
- Charged ARG tRNAs + Protein polymerisation cost + Protein processing cost + Protein tranlocation cost + H2O => ARG_tRNAs + 2 H+ + pARG in the cytosol. pARG_biomass, no gene assigned.
- L-Arginine + ARG_tRNAs + ATP + H+ => AMP + Charged ARG tRNAs + PPi in the cytosol. ARGININE--TRNA-LIGASE-RXN:Arginine--tRNA ligase (EC 6.1.1.19), no gene assigned.
- Charged ASN tRNAs + Protein polymerisation cost + Protein processing cost + Protein tranlocation cost + H2O => ASN_tRNAs + 2 H+ + pASN in the cytosol. pASN_biomass, no gene assigned.
- L-Asparagine + ASN_tRNAs + ATP + H+ => AMP + Charged ASN tRNAs + PPi in the cytosol. ASPARAGINE--TRNA-LIGASE-RXN:Asparagine--tRNA ligase (EC 6.1.1.22), no gene assigned.
- Charged ASP tRNAs + Protein polymerisation cost + Protein processing cost + Protein tranlocation cost + H2O => ASP_tRNAs + 2 H+ + pASP in the cytosol. pASP_biomass, no gene assigned.
- ASP_tRNAs + ATP + L-ASPARTATE + H+ => AMP + Charged ASP tRNAs + PPi in the cytosol. ASPARTATE--TRNA-LIGASE-RXN:Aspartate--tRNA ligase (EC 6.1.1.12), no gene assigned.
- Charged CYS tRNAs + Protein polymerisation cost + Protein processing cost + Protein tranlocation cost + H2O => Charged CYS tRNAs + 2 H+ + pCYS in the cytosol. pCYS_biomass, no gene assigned.
- Charged HIS tRNAs + Protein polymerisation cost + Protein processing cost + Protein tranlocation cost + H2O => HIS_tRNAs + 2 H+ + pHIS in the cytosol. pHIS_biomass, no gene assigned.
- ATP + L-Histidine + HIS_tRNAs + H+ => AMP + Charged HIS tRNAs + PPi in the cytosol. HISTIDINE--TRNA-LIGASE-RXN:Histidine--tRNA ligase (EC 6.1.1.21), no gene assigned.
- Charged ILE tRNAs + Protein polymerisation cost + Protein processing cost + Protein tranlocation cost + H2O => ILE_tRNAs + 2 H+ + pILE in the cytosol. pILE_biomass, no gene assigned.
- ATP + L-Isoleucine + ILE_tRNAs + H+ => AMP + Charged ILE tRNAs + PPi in the cytosol. ISOLEUCINE--TRNA-LIGASE-RXN:Isoleucine--tRNA ligase (EC 6.1.1.5), no gene assigned.
- Charged LEU tRNAs + Protein polymerisation cost + Protein processing cost + Protein tranlocation cost + H2O => LEU_tRNAs + 2 H+ + pLEU in the cytosol. pLEU_biomass, no gene assigned.
- ATP + L-Leucine + LEU_tRNAs + H+ => AMP + Charged LEU tRNAs + PPi in the cytosol. LEUCINE--TRNA-LIGASE-RXN:Leucine--tRNA ligase (EC 6.1.1.4), no gene assigned.
- Charged LYS tRNAs + Protein polymerisation cost + Protein processing cost + Protein tranlocation cost + H2O => LYS_tRNAs + 2 H+ + pLYS in the cytosol. pLYS_biomass, no gene assigned.
- ATP + L-Lysine + LYS_tRNAs + H+ => AMP + Charged LYS tRNAs + PPi in the cytosol. LYSINE--TRNA-LIGASE-RXN:Lysine--tRNA ligase (EC 6.1.1.6), no gene assigned.
- Charged PHE tRNAs + Protein polymerisation cost + Protein processing cost + Protein tranlocation cost + H2O => PHE_tRNAs + 2 H+ + pPHE in the cytosol. pPHE_biomass, no gene assigned.
- ATP + L-Phenylalanine + PHE_tRNAs + H+ => AMP + Charged PHE tRNAs + PPi in the cytosol. PHENYLALANINE--TRNA-LIGASE-RXN:Phenylalanine--tRNA ligase (EC 6.1.1.20), no gene assigned.
- Charged PRO tRNAs + Protein polymerisation cost + Protein processing cost + Protein tranlocation cost + H2O => 2 H+ + Charged PRO tRNAs + pPRO in the cytosol. pPRO_biomass, no gene assigned.
- Charged SER tRNAs + Protein polymerisation cost + Protein processing cost + Protein tranlocation cost + H2O => 2 H+ + SER_tRNAs + pSER in the cytosol. pSER_biomass, no gene assigned.
- ATP + H+ + L-Serine + SER_tRNAs => AMP + Charged SER tRNAs + PPi in the cytosol. SERINE--TRNA-LIGASE-RXN:Serine--tRNA ligase (EC 6.1.1.11), no gene assigned.
- Charged THR tRNAs + Protein polymerisation cost + Protein processing cost + Protein tranlocation cost + H2O => 2 H+ + THR_tRNAs + pTHR in the cytosol. pTHR_biomass, no gene assigned.
- ATP + H+ + L-Threonine + THR_tRNAs => AMP + Charged THR tRNAs + PPi in the cytosol. THREONINE--TRNA-LIGASE-RXN:Threonine--tRNA ligase (EC 6.1.1.3), no gene assigned.
- Charged TRP tRNAs + Protein polymerisation cost + Protein processing cost + Protein tranlocation cost + H2O => 2 H+ + Charged TRP tRNAs + pTRP in the cytosol. pTRP_biomass, no gene assigned.
- Charged TYR tRNAs + Protein polymerisation cost + Protein processing cost + Protein tranlocation cost + H2O => 2 H+ + TYR_tRNAs + pTYR in the cytosol. pTYR_biomass, no gene assigned.
- ATP + H+ + L-Tyrosine + TYR_tRNAs => AMP + Charged TYR tRNAs + PPi in the cytosol. TYROSINE--TRNA-LIGASE-RXN:Tyrosine--tRNA ligase (EC 6.1.1.1), no gene assigned.
- Charged VAL tRNAs + Protein polymerisation cost + Protein processing cost + Protein tranlocation cost + H2O => 2 H+ + VAL_tRNAs + pVAL in the cytosol. pVAL_biomass, no gene assigned.
- ATP + H+ + L-Valine + VAL_tRNAs => AMP + Charged VAL tRNAs + PPi in the cytosol. VALINE--TRNA-LIGASE-RXN:Valine--tRNA ligase (EC 6.1.1.9), no gene assigned.
- 0.306 ATP + 0.306 H2O => 0.306 ADP + 0.712 H+ + 0.306 Pi + Protein processing cost in the cytosol. Protein_Processing_c, no gene assigned.
- 1.445 ATP + 1.445 H2O => 1.445 ADP + 2.89 H+ + 1.445 Pi + Protein tranlocation cost in the cytosol. Protein_Translocation_c, no gene assigned.
- Acetaldehyde + NAD + H2O => Acetate + NADH + 2 H+ in the mitochondrion. RXN66-3:NIL (EC 1.2.1.3), no gene assigned.
- ATP + CMP => ADP + CDP in the mitochondrion. RXN-11832, no gene assigned.
- ATP + CDP => ADP + CTP in the mitochondrion. CDPKIN-RXN:NIL (EC 2.7.4.6), no gene assigned.
- CTP + PHOSPHORYL-ETHANOLAMINE + H+ => CDP-ETHANOLAMINE + PPi in the mitochondrion. 2.7.7.14-RXN, no gene assigned.
- CTP + PHOSPHORYL-CHOLINE + H+ <=> CDP-CHOLINE + PPi in the mitochondrion. 2.7.7.15-RXN_m, no gene assigned.
- CTP + L-PHOSPHATIDATE + H+ => CDPDIACYLGLYCEROL + PPi in the mitochondrion. CDPDIGLYSYN-RXN:phosphatidate cytidylyltransferase (EC 2.7.7.41), no gene assigned.
- CDPDIACYLGLYCEROL + GLYCEROL-3P => CMP + L-1-PHOSPHATIDYL-GLYCEROL-P + H+ in the mitochondrion. PHOSPHAGLYPSYN-RXN:Phosphatidylglycerol phosphate synthase (EC 2.7.8.5), no gene assigned.
- L-1-PHOSPHATIDYL-GLYCEROL-P + H2O => L-1-PHOSPHATIDYL-GLYCEROL + Pi in the mitochondrion. PGPPHOSPHA-RXN:Phosphatidylglycerophosphate phosphatase (EC 3.1.3.27), no gene assigned.
- ATP + CMP => ADP + CDP in the compartment p. RXN-11832, no gene assigned.
- GLYCEROL-3P + Fatty_acyl_ACP => ACP + ACYL-SN-GLYCEROL-3P in the compartment p. RXN-1381:NIL (EC 2.3.1.15), no gene assigned.
- ACYL-SN-GLYCEROL-3P + Fatty_acyl_ACP => ACP + L-PHOSPHATIDATE in the compartment p. 1-ACYLGLYCEROL-3-P-ACYLTRANSFER-RXN:1-acylglycerol-3-phosphate O-acyltransferase (EC 2.3.1.51), no gene assigned.
- L-PHOSPHATIDATE + H2O => 1,2-Diacyl-sn-glycerol + Pi in the compartment p. PHOSPHATIDATE-PHOSPHATASE-RXN:Phosphatidate phosphatase (EC 3.1.3.4), no gene assigned.
- Sucrose => FRUCTAN + beta-D-Glucose in the vacuole. RXN-1781, no gene assigned.
- FRUCTAN + H2O => FRU in the vacuole. RXN-1841:NIL (EC 3.2.1.80), no gene assigned.
- H+ + L-Serine => CARBON-DIOXIDE + ETHANOL-AMINE in the cytosol. RXN-5641:NIL (EC 4.1.1.-), no gene assigned.
- ATP + ETHANOL-AMINE => ADP + PHOSPHORYL-ETHANOLAMINE + H+ in the cytosol. ETHANOLAMINE-KINASE-RXN:Ethanolamine kinase (EC 2.7.1.82), no gene assigned.
- 3-HYDROXY-PROPIONYL-COA + H2O => 3-HYDROXY-PROPIONATE + CO-A + 5 H+ in the compartment x. RXN-6384:NIL (EC 3.1.2.4), no gene assigned.
- OXYGEN-MOLECULE + 4 H+ + 4 Reduced_Ferroproteins => 4 Oxidized_Ferroproteins + 2 H2O in the mitochondrion. RXN-6884:NIL, no gene assigned.
- NADP + H2O => NAD + Pi in the cytosol. RXN-7703:NIL (EC 3.1.3.-), no gene assigned.
- ATP + H+ + Sulfate => APS + PPi in the compartment p. SULFATE-ADENYLYLTRANS-RXN:Sulfate adenylyltransferase (EC 2.7.7.4), no gene assigned.
- SINAPATE + H2O => Acetate + SYRINGALDEHYDE in the cytosol. HYPO Syringaldehyde biosynthesis, no gene assigned.
- NAD + SYRINGALDEHYDE + H2O => NADH + 2 H+ + Syringic acid in the cytosol. HYPO Syringicacid biosynthesis, no gene assigned.
- L-Threonine => Acetaldehyde + Glycine in the cytosol. THREONINE-ALDOLASE-RXN:Threonine aldolase (EC 4.1.2.5), no gene assigned.
- (E)-2-methylcrotonoyl-CoA + H2O => 2-METHYL-3-HYDROXY-BUTYRYL-COA in the mitochondrion. TIGLYLCOA-HYDROXY-RXN:Enoyl-CoA hydratase (EC 4.2.1.17), no gene assigned.
- ATP + UDP <=> ADP + UTP in the cytosol. UDPKIN-RXN:NIL (EC 2.7.4.6), no gene assigned.
- ATP + UDP <=> ADP + UTP in the compartment p. UDPKIN-RXN:NIL (EC 2.7.4.6), no gene assigned.
- GLC-1-P + H+ + UTP <=> PPi + UDP_GLUCOSE in the compartment p. GLUC1PURIDYLTRANS-RXN:UTP--glucose-1-phosphate uridylyltransferase (EC 2.7.7.9), no gene assigned.
- 2 H+ + Urea + H2O => 2 NH3 + CARBON-DIOXIDE in the cytosol. UREASE-RXN:Urease (EC 3.5.1.5), no gene assigned.
- H2O + L-1-PHOSPHATIDYL-ETHANOLAMINE => L-PHOSPHATIDATE + H+ + ETHANOL-AMINE in the mitochondrion. 3.1.4.4-phospholipase D, no gene assigned.
- ATP + ETHANOL-AMINE => ADP + PHOSPHORYL-ETHANOLAMINE + H+ in the mitochondrion. 2.7.1.82-ethanolamine kinase, no gene assigned.
- GTP + MANNOSE-1P + H+ => GDP-MANNOSE + PPi in the cytosol. 2.7.7.13-RXN:Mannose-1-phosphate guanylyltransferase, no gene assigned.
- GDP-MANNOSE + Pi => GDP + MANNOSE-1P + H+ in the cytosol. MANNPGUANYLTRANGDP_RXN_c, no gene assigned.
- D-gluconate 6-phosphate + NADP => CARBON-DIOXIDE + NADPH + RIBULOSE-5P in the compartment p. 6PGLUCONDEHYDROG-RXN:Phosphogluconate dehydrogenase (decarboxylating) (EC 1.1.1.44), no gene assigned.
- D-6-P-GLUCONO-DELTA-LACTONE + H2O => D-gluconate 6-phosphate + H+ in the compartment p. 6PGLUCONOLACT-RXN:NIL (EC 3.1.1.31), no gene assigned.
- NH3 + ATP + L-ASPARTATE => AMP + L-Asparagine + PPi + H+ in the cytosol. ASNSYNA-RXN:Aspartate--ammonia ligase (EC 6.3.1.1), no gene assigned.
- L-Asparagine + H2O => NH3 + L-ASPARTATE in the cytosol. ASPARAGHYD-RXN:Asparaginase (EC 3.5.1.1), no gene assigned.
- Dihydrofolate + NADPH + H+ => NADP + Tetrahydrofolate in the mitochondrion. DIHYDROFOLATEREDUCT-RXN:Dihydrofolate reductase (EC 1.5.1.3), no gene assigned.
- Glycine + NAD + Tetrahydrofolate => NH3 + CARBON-DIOXIDE + METHYLENE-THF + NADH in the mitochondrion. GCVMULTI-RXN:NIL, no gene assigned.
- L-Serine + Tetrahydrofolate <=> Glycine + METHYLENE-THF + H2O in the mitochondrion. GLYOHMETRANS-RXN:NIL (EC 2.1.2.1), no gene assigned.
- dUMP + METHYLENE-THF => Dihydrofolate + dTMP in the mitochondrion. THYMIDYLATESYN-RXN:Thymidylate synthase (EC 2.1.1.45), no gene assigned.
- 2 FeIII + NADH => 2 FeII + NAD + H+ in the cytosol. FERRIC-CHELATE-REDUCTASE-RXN:Ferric-chelate reductase (EC 1.16.1.7), no gene assigned.
- 4 FeII + OXYGEN-MOLECULE + 4 H+ => 4 FeIII + 2 H2O in the cytosol. RXN0-1483:Ferroxidase (EC 1.16.3.1), no gene assigned.
- 2 FeII + 2 OXYGEN-MOLECULE => 2 FeIII + 2 SUPER-OXIDE in the cytosol. RXN_12541_c, no gene assigned.
- 2 H+ + 2 SUPER-OXIDE => HYDROGEN-PEROXIDE + OXYGEN-MOLECULE in the cytosol. SUPEROX-DISMUT-RXN:Superoxide dismutase (EC 1.15.1.1), no gene assigned.
- Ethanol + HYDROGEN-PEROXIDE => Acetaldehyde + 2 H2O in the cytosol. RXN66-1:NIL (EC 1.11.1.6), no gene assigned.
- NADPH + 0.5 OXYGEN-MOLECULE + H+ => NADP + H2O in the cytosol. NADPHoxc_tx, no gene assigned.
- GLC-6-P + NADP => D-6-P-GLUCONO-DELTA-LACTONE + NADPH + H+ in the compartment p. GLU6PDEHYDROG-RXN:Glucose-6-phosphate 1-dehydrogenase (EC 1.1.1.49), no gene assigned.
- ATP + GLC-1-P + H+ => ADP-D-GLUCOSE + PPi in the compartment p. GLUC1PADENYLTRANS-RXN:Glucose-1-phosphate adenylyltransferase (EC 2.7.7.27), no gene assigned.
- ADP-D-GLUCOSE => ADP + H+ + STARCH in the compartment p. GLYCOGENSYN-RXN:Starch (bacterial glycogen) synthase (EC 2.4.1.21), no gene assigned.
- STARCH + H2O => beta-D-Glucose in the compartment p. MALTODEXGLUCOSID-RXN:NIL (EC 3.2.1.20), no gene assigned.
- ATP + beta-D-Glucose => ADP + GLC-6-P + H+ in the compartment p. GLUCOKIN-RXN:Glucokinase (EC 2.7.1.2), no gene assigned.
- GLC-1-P <=> GLC-6-P in the compartment p. PHOSPHOGLUCMUT-RXN:|Phosphoglucomutase| (EC 5.4.2.2), no gene assigned.
- Pi + STARCH => GLC-1-P in the compartment p. RXN-1826:starch phosphorylase (EC 2.4.1.1), no gene assigned.
- 2 STARCH + H2O => MALTOSE in the compartment p. RXN-1827:NIL (EC 3.2.1.2), no gene assigned.
- MALTOSE + H2O => 2 beta-D-Glucose in the compartment p. RXN-2141:NIL (EC 3.2.1.20), no gene assigned.